output_pathwaytools_HS (PaulineGHG/aucomana): nicotine biosynthesis
Organism: an organism or community that the file does not name
3 reactions and 3 genes.

1. L-aspartate oxidase (L-ASPARTATE-OXID-RXN)
   L-aspartate + dioxygen -> H+ + 2-iminosuccinate + hydrogen peroxide  (cytosol)
   Genes: EcHS_A2730

2. quinolinate synthetase complex, A subunit (QUINOLINATE-SYNTHA-RXN)
   2-iminosuccinate + glycerone phosphate -> quinolinate + 2 H2O + phosphate  (cytosol)
   Genes: EcHS_A0804

3. nicotinate-nucleotide diphosphorylase (carboxylating) (QUINOPRIBOTRANS-RXN)
   5-phospho-α-D-ribose 1-diphosphate + quinolinate + 2 H+ -> CO2 + β-nicotinate D-ribonucleotide + diphosphate  (cytosol)
   Genes: EcHS_A0113